iLF82_1304 (pascalaldo/bigg_models_data): Transport, Inner Membrane (part 2 of 2)
Organism: an organism or community that the file does not name
325 reactions and 230 genes.

reaction | equation | compartment | EC | gene rule | PMID
hydrogen transport diffusion (periplasm) | H2 [periplasm] <-> H2 [cytosol] | several | - | none (spontaneous) | -
hexanoate transport via proton symport, reversible (periplasm) | Hexanoate (n-C6:0) [periplasm] + H+ [periplasm] <-> Hexanoate (n-C6:0) [cytosol] + H+ [cytosol] | several | - | LF82_0189 | -
L-histidine transport via ABC system (periplasm) | H2O [cytosol] + L-Histidine [periplasm] + ATP [cytosol] -> Phosphate [cytosol] + H+ [cytosol] + ADP [cytosol] + L-Histidine [cytosol] | several | 3.6.3.21 | LF82_1006 and LF82_1007 and LF82_1008 and LF82_1009 | -
L-histidine reversible transport via proton symport (periplasm) | L-Histidine [periplasm] + H+ [periplasm] <-> H+ [cytosol] + L-Histidine [cytosol] | several | - | LF82_0151 | -
L-homoserineserine efflux via proton symport | L-Homoserine [cytosol] + H+ [periplasm] -> L-Homoserine [periplasm] + H+ [cytosol] | several | - | LF82_1874 or LF82_1875 | -
Hypoxanthine transport (periplasm) | Hypoxanthine [periplasm] <-> Hypoxanthine [cytosol] | several | - | - | -
L-idonate transport via proton symport, reversible (periplasm) | H+ [periplasm] + L-Idonate [periplasm] <-> H+ [cytosol] + L-Idonate [cytosol] | several | 3.6.3 | LF82_1093 | -
L-isoleucine transport via ABC system (periplasm) | H2O [cytosol] + L-Isoleucine [periplasm] + ATP [cytosol] -> L-Isoleucine [cytosol] + Phosphate [cytosol] + H+ [cytosol] + ADP [cytosol] | several | - | LF82_1201 and LF82_1202 and LF82_1203 and LF82_1204 and LF82_1206 | -
L-isoleucine reversible transport via proton symport (periplasm) | L-Isoleucine [periplasm] + H+ [periplasm] <-> H+ [cytosol] + L-Isoleucine [cytosol] | several | - | LF82_0245 | -
Indole transport via proton symport, reversible (periplasm) | Indole [periplasm] + H+ [periplasm] <-> Indole [cytosol] + H+ [cytosol] | several | - | LF82_1410 | -
Na+/myo-inositol symporter (periplasm) | myo-Inositol [periplasm] + Sodium [periplasm] -> Sodium [cytosol] + myo-Inositol [cytosol] | several | - | LF82_3373 | -
inosine transport in via proton symport (periplasm) | Inosine [periplasm] + H+ [periplasm] -> Inosine [cytosol] + H+ [cytosol] | several | - | LF82_1553 | -
inosine transport in via proton symport, reversible (periplasm) | Inosine [periplasm] + H+ [periplasm] <-> Inosine [cytosol] + H+ [cytosol] | several | - | LF82_2441 | -
isethionate transport via ABC system (periplasm) | Isethionic acid [periplasm] + ATP [cytosol] + H2O [cytosol] -> Phosphate [cytosol] + H+ [cytosol] + ADP [cytosol] + Isethionic acid [cytosol] | several | - | (LF82_2225 and LF82_2226 and LF82_2227) or (LF82_2188 and LF82_2189 and LF82_2190) | -
KDO(2)-lipid IV A transport via ABC system (periplasm) | H2O [cytosol] + KDO(2)-lipid IV(A) [cytosol] + ATP [cytosol] -> Phosphate [cytosol] + H+ [cytosol] + ADP [cytosol] + KDO(2)-lipid IV(A) [periplasm] | several | - | LF82_1398 | -
L-lactate reversible transport via proton symport (periplasm) | L-Lactate [periplasm] + H+ [periplasm] <-> L-Lactate [cytosol] + H+ [cytosol] | several | - | LF82_0828 | -
L-alanyl-D-glutamate transport in via proton symport (periplasm) | H+ [periplasm] + L-alanine-D-glutamate [periplasm] -> L-alanine-D-glutamate [cytosol] + H+ [cytosol] | several | - | LF82_2293 or LF82_3315 or LF82_3443 or LF82_2611 | -
L-alanyl-L-glutamate transport in via proton symport (periplasm) | L-alanine-L-glutamate [periplasm] + H+ [periplasm] -> H+ [cytosol] + L-alanine-L-glutamate [cytosol] | several | - | LF82_2293 or LF82_3315 or LF82_3443 or LF82_2611 | -
L-leucine transport via ABC system (periplasm) | H2O [cytosol] + L-Leucine [periplasm] + ATP [cytosol] -> L-Leucine [cytosol] + Phosphate [cytosol] + H+ [cytosol] + ADP [cytosol] | several | - | (LF82_1201 and LF82_1202 and LF82_1203 and LF82_1204 and LF82_1206) or (LF82_1201 and LF82_1202 and LF82_1203 and LF82_1205 and LF82_1206) | -
L-leucine reversible transport via proton symport (periplasm) | L-Leucine [periplasm] + H+ [periplasm] <-> L-Leucine [cytosol] + H+ [cytosol] | several | - | LF82_0245 | -
Lipoate transport via proton symport (periplasm) | Lipoate [periplasm] + H+ [periplasm] -> Lipoate [cytosol] + H+ [cytosol] | several | - | - | -
L-Lyxose transport via proton symport (periplasm) | L-Lyxose [periplasm] + H+ [periplasm] -> L-Lyxose [cytosol] + H+ [cytosol] | several | - | LF82_1870 | -
D-Malate transport via proton symport (2 H) (periplasm) | D-Malate [periplasm] + 2 H+ [periplasm] -> D-Malate [cytosol] + 2 H+ [cytosol] | several | - | LF82_0447 | -
maltohexaose transport via ABC system (periplasm) | H2O [cytosol] + ATP [cytosol] + Maltohexaose [periplasm] -> Maltohexaose [cytosol] + Phosphate [cytosol] + H+ [cytosol] + ADP [cytosol] | several | - | LF82_1257 and LF82_1258 and LF82_1259 and LF82_1261 | -
maltopentaose transport via ABC system (periplasm) | H2O [cytosol] + Maltopentaose [periplasm] + ATP [cytosol] -> Phosphate [cytosol] + H+ [cytosol] + ADP [cytosol] + Maltopentaose [cytosol] | several | - | LF82_1257 and LF82_1258 and LF82_1259 and LF82_1261 | -
Maltotriose transport via ABC system (periplasm) | H2O [cytosol] + Maltotriose [periplasm] + ATP [cytosol] -> Maltotriose [cytosol] + Phosphate [cytosol] + H+ [cytosol] + ADP [cytosol] | several | 3.6.3 | LF82_1257 and LF82_1258 and LF82_1259 and LF82_1261 | -
maltotetraose transport via ABC system (periplasm) | H2O [cytosol] + Maltotetraose [periplasm] + ATP [cytosol] -> Phosphate [cytosol] + H+ [cytosol] + ADP [cytosol] + Maltotetraose [cytosol] | several | 3.6.3 | LF82_1257 and LF82_1258 and LF82_1259 and LF82_1261 | -
maltose transport via ABC system (periplasm) | H2O [cytosol] + Maltose [periplasm] + ATP [cytosol] -> Maltose [cytosol] + Phosphate [cytosol] + H+ [cytosol] + ADP [cytosol] | several | 3.6.3.19 | LF82_1257 and LF82_1258 and LF82_1259 and LF82_1261 | -
maltose transport via PEP:Pyr PTS (periplasm) | Maltose [periplasm] + Phosphoenolpyruvate [cytosol] -> Maltose 6'-phosphate [cytosol] + Pyruvate [cytosol] | several | - | LF82_0357 and LF82_1267 and LF82_1769 and LF82_1770 | -
Mannose-6-phosphate transport via phosphate antiport (periplasm) | D-Mannose 6-phosphate [periplasm] + 2 Phosphate [cytosol] -> D-Mannose 6-phosphate [cytosol] + 2 Phosphate [periplasm] | several | - | LF82_2367 | -
D-mannose transport via PEP:Pyr PTS (periplasm) | Phosphoenolpyruvate [cytosol] + D-Mannose [periplasm] -> D-Mannose 6-phosphate [cytosol] + Pyruvate [cytosol] | several | - | LF82_1271 and LF82_1272 and LF82_1273 and LF82_1769 and LF82_1770 | -
melibiose transport in via antiport (periplasm) | Melibiose [cytosol] + H+ [periplasm] -> Melibiose [periplasm] + H+ [cytosol] | several | - | LF82_2815 | -
Methanol reversible transport via diffusion (periplasm) | Methanol [periplasm] <-> Methanol [cytosol] | several | - | none (spontaneous) | -
D-methionine transport via ABC system (periplasm) | H2O [cytosol] + D-Methionine [periplasm] + ATP [cytosol] -> Phosphate [cytosol] + H+ [cytosol] + ADP [cytosol] + D-Methionine [cytosol] | several | - | LF82_1324 and LF82_1328 and LF82_1329 | -
L-methionine S-oxide transport via ABC system (periplasm) | H2O [cytosol] + L-Methionine Sulfoxide [periplasm] + ATP [cytosol] -> L-Methionine Sulfoxide [cytosol] + Phosphate [cytosol] + H+ [cytosol] + ADP [cytosol] | several | - | - | -
L-methionine R-oxide transport via ABC system (periplasm) | L-methionine-R-sulfoxide [periplasm] + ATP [cytosol] + H2O [cytosol] -> L-methionine-R-sulfoxide [cytosol] + Phosphate [cytosol] + H+ [cytosol] + ADP [cytosol] | several | - | - | -
L-methionine transport via ABC system (periplasm) | H2O [cytosol] + ATP [cytosol] + L-Methionine [periplasm] -> Phosphate [cytosol] + L-Methionine [cytosol] + H+ [cytosol] + ADP [cytosol] | several | - | LF82_1324 and LF82_1328 and LF82_1329 | -
mannitol transport via PEP:Pyr PTS (periplasm) | Phosphoenolpyruvate [cytosol] + D-Mannitol [periplasm] -> Pyruvate [cytosol] + D-Mannitol 1-phosphate [cytosol] | several | - | LF82_1406 and LF82_1769 and LF82_1770 | -
manganese (Mn+2) transport in via proton symport (periplasm) | Mn2+ [periplasm] + H+ [periplasm] -> H+ [cytosol] + Mn2+ [cytosol] | several | - | LF82_1363 | -
methanesulfonate transport via ABC system (periplasm) | methanesulfonate [periplasm] + ATP [cytosol] + H2O [cytosol] -> methanesulfonate [cytosol] + Phosphate [cytosol] + H+ [cytosol] + ADP [cytosol] | several | - | LF82_2188 and LF82_2189 and LF82_2190 | -
Nicotinic acid uptake (periplasm) | Nicotinate [periplasm] -> Nicotinate [cytosol] | several | - | - | -
NMN permease (periplasm) | NMN [periplasm] -> NMN [cytosol] | several | - | LF82_1681 | -
NMN transport via NMN glycohydrolase (periplasm) | H2O [cytosol] + NMN [periplasm] -> alpha-D-Ribose 5-phosphate [cytosol] + Nicotinamide [cytosol] + H+ [cytosol] | several | 3.2.2.14 | - | -
Orotate transport via proton symport (2 H) (periplasm) | Orotate [periplasm] + 2 H+ [periplasm] -> Orotate [cytosol] + 2 H+ [cytosol] | several | - | LF82_0447 | -
phosphatidate transport via ABC system (n-C12:0, periplasm) | H2O [cytosol] + 1,2-didodecanoyl-sn-glycerol 3-phosphate [cytosol] + ATP [cytosol] -> Phosphate [cytosol] + H+ [cytosol] + ADP [cytosol] + 1,2-didodecanoyl-sn-glycerol 3-phosphate [periplasm] | several | - | LF82_1398 | -
phosphatidate transport via ABC system (n-C14:0, periplasm) | H2O [cytosol] + 1,2-ditetradecanoyl-sn-glycerol 3-phosphate [cytosol] + ATP [cytosol] -> H+ [cytosol] + 1,2-ditetradecanoyl-sn-glycerol 3-phosphate [periplasm] + ADP [cytosol] + Phosphate [cytosol] | several | - | LF82_1398 | -
phosphatidate transport via ABC system (n-C14:1, periplasm) | 1,2-ditetradec-7-enoyl-sn-glycerol 3-phosphate [cytosol] + ATP [cytosol] + H2O [cytosol] -> 1,2-ditetradec-7-enoyl-sn-glycerol 3-phosphate [periplasm] + Phosphate [cytosol] + H+ [cytosol] + ADP [cytosol] | several | - | LF82_1398 | -
phosphatidate transport via ABC system (n-C16:0, periplasm) | 1,2-dihexadecanoyl-sn-glycerol 3-phosphate [cytosol] + ATP [cytosol] + H2O [cytosol] -> Phosphate [cytosol] + H+ [cytosol] + 1,2-dihexadecanoyl-sn-glycerol 3-phosphate [periplasm] + ADP [cytosol] | several | - | LF82_1398 | -
phosphatidate transport via ABC system (n-C16:1, periplasm) | H2O [cytosol] + 1,2-dihexadec-9-enoyl-sn-glycerol 3-phosphate [cytosol] + ATP [cytosol] -> 1,2-dihexadec-9-enoyl-sn-glycerol 3-phosphate [periplasm] + H+ [cytosol] + ADP [cytosol] + Phosphate [cytosol] | several | - | LF82_1398 | -
phosphatidate transport via ABC system (n-C18:0, periplasm) | 1,2-dioctadecanoyl-sn-glycerol 3-phosphate [cytosol] + H2O [cytosol] + ATP [cytosol] -> 1,2-dioctadecanoyl-sn-glycerol 3-phosphate [periplasm] + Phosphate [cytosol] + H+ [cytosol] + ADP [cytosol] | several | - | LF82_1398 | -
phosphatidate transport via ABC system (n-C18:1, periplasm) | H2O [cytosol] + 1,2-dioctadec-11-enoyl-sn-glycerol 3-phosphate [cytosol] + ATP [cytosol] -> H+ [cytosol] + ADP [cytosol] + Phosphate [cytosol] + 1,2-dioctadec-11-enoyl-sn-glycerol 3-phosphate [periplasm] | several | - | LF82_1398 | -
phenylacetaldehyde reversible transport via proton symport (periplasm) | Phenylacetaldehyde [periplasm] + H+ [periplasm] <-> Phenylacetaldehyde [cytosol] + H+ [cytosol] | several | - | - | -
phosphatidylethanolamine transport via ABC system (n-C12:0, periplasm) | H2O [cytosol] + phosphatidylethanolamine (didodecanoyl, n-C12:0) [cytosol] + ATP [cytosol] -> phosphatidylethanolamine (didodecanoyl, n-C12:0) [periplasm] + Phosphate [cytosol] + H+ [cytosol] + ADP [cytosol] | several | - | LF82_1398 | -
phosphatidylethanolamine transport via ABC system (n-C14:0, periplasm) | phosphatidylethanolamine (ditetradecanoyl, n-C14:0) [cytosol] + H2O [cytosol] + ATP [cytosol] -> phosphatidylethanolamine (ditetradecanoyl, n-C14:0) [periplasm] + ADP [cytosol] + Phosphate [cytosol] + H+ [cytosol] | several | - | LF82_1398 | -
phosphatidylethanolamine transport via ABC system (n-C14:1, periplasm) | H2O [cytosol] + phosphatidylethanolamine (ditetradec-7-enoyl, n-C14:1) [cytosol] + ATP [cytosol] -> Phosphate [cytosol] + H+ [cytosol] + ADP [cytosol] + phosphatidylethanolamine (ditetradec-7-enoyl, n-C14:1) [periplasm] | several | - | LF82_1398 | -
phosphatidylethanolamine transport via ABC system (n-C16:0, periplasm) | H2O [cytosol] + phosphatidylethanolamine (dihexadecanoyl, n-C16:0) [cytosol] + ATP [cytosol] -> Phosphate [cytosol] + ADP [cytosol] + phosphatidylethanolamine (dihexadecanoyl, n-C16:0) [periplasm] + H+ [cytosol] | several | - | LF82_1398 | -
phosphatidylethanolamine transport via ABC system (n-C16:1, periplasm) | H2O [cytosol] + phosphatidylethanolamine (dihexadec-9enoyl, n-C16:1) [cytosol] + ATP [cytosol] -> phosphatidylethanolamine (dihexadec-9enoyl, n-C16:1) [periplasm] + Phosphate [cytosol] + H+ [cytosol] + ADP [cytosol] | several | - | LF82_1398 | -
phosphatidylethanolamine transport via ABC system (n-C18:0, periplasm) | H2O [cytosol] + phosphatidylethanolamine (dioctadecanoyl, n-C18:0) [cytosol] + ATP [cytosol] -> phosphatidylethanolamine (dioctadecanoyl, n-C18:0) [periplasm] + Phosphate [cytosol] + ADP [cytosol] + H+ [cytosol] | several | - | LF82_1398 | -
phosphatidylethanolamine transport via ABC system (n-C18:1, periplasm) | H2O [cytosol] + phosphatidylethanolamine (dioctadec-11-enoyl, n-C18:1) [cytosol] + ATP [cytosol] -> phosphatidylethanolamine (dioctadec-11-enoyl, n-C18:1) [periplasm] + Phosphate [cytosol] + H+ [cytosol] + ADP [cytosol] | several | - | LF82_1398 | -
phosphatidylglycerol transport via ABC system (n-C12:0, periplasm) | H2O [cytosol] + Phosphatidylglycerol (didodecanoyl, n-C12:0) [cytosol] + ATP [cytosol] -> Phosphatidylglycerol (didodecanoyl, n-C12:0) [periplasm] + Phosphate [cytosol] + H+ [cytosol] + ADP [cytosol] | several | - | LF82_1398 | -
phosphatidylglycerol transport via ABC system (n-C14:0, periplasm) | Phosphatidylglycerol (ditetradecanoyl, n-C14:0) [cytosol] + H2O [cytosol] + ATP [cytosol] -> Phosphatidylglycerol (ditetradecanoyl, n-C14:0) [periplasm] + Phosphate [cytosol] + H+ [cytosol] + ADP [cytosol] | several | - | LF82_1398 | -
phosphatidylglycerol transport via ABC system (n-C14:1, periplasm) | Phosphatidylglycerol (ditetradec-7-enoyl, n-C14:1) [cytosol] + ATP [cytosol] + H2O [cytosol] -> Phosphatidylglycerol (ditetradec-7-enoyl, n-C14:1) [periplasm] + Phosphate [cytosol] + H+ [cytosol] + ADP [cytosol] | several | - | LF82_1398 | -
phosphatidylglycerol transport via ABC system (n-C16:0, periplasm) | H2O [cytosol] + Phosphatidylglycerol (dihexadecanoyl, n-C16:0) [cytosol] + ATP [cytosol] -> H+ [cytosol] + ADP [cytosol] + Phosphate [cytosol] + Phosphatidylglycerol (dihexadecanoyl, n-C16:0) [periplasm] | several | - | LF82_1398 | -
phosphatidylglycerol transport via ABC system (n-C16:1, periplasm) | H2O [cytosol] + Phosphatidylglycerol (dihexadec-9-enoyl, n-C16:1) [cytosol] + ATP [cytosol] -> Phosphate [cytosol] + H+ [cytosol] + ADP [cytosol] + Phosphatidylglycerol (dihexadec-9-enoyl, n-C16:1) [periplasm] | several | - | LF82_1398 | -
phosphatidylglycerol transport via ABC system (n-C18:0, periplasm) | Phosphatidylglycerol (dioctadecanoyl, n-C18:0) [cytosol] + H2O [cytosol] + ATP [cytosol] -> Phosphatidylglycerol (dioctadecanoyl, n-C18:0) [periplasm] + Phosphate [cytosol] + H+ [cytosol] + ADP [cytosol] | several | - | LF82_1398 | -
phosphatidylglycerol transport via ABC system (n-C18:1, periplasm) | Phosphatidylglycerol (dioctadec-11-enoyl, n-C18:1) [cytosol] + H2O [cytosol] + ATP [cytosol] -> Phosphate [cytosol] + H+ [cytosol] + ADP [cytosol] + Phosphatidylglycerol (dioctadec-11-enoyl, n-C18:1) [periplasm] | several | - | LF82_1398 | -
phosphatidylglycerophosphate transport via ABC system (n-C12:0, periplasm) | Phosphatidylglycerophosphate (didodecanoyl, n-C12:0) [cytosol] + ATP [cytosol] + H2O [cytosol] -> Phosphatidylglycerophosphate (didodecanoyl, n-C12:0) [periplasm] + Phosphate [cytosol] + H+ [cytosol] + ADP [cytosol] | several | - | LF82_1398 | -
phosphatidylglycerophosphate transport via ABC system (n-C14:0, periplasm) | H2O [cytosol] + Phosphatidylglycerophosphate (ditetradecanoyl, n-C14:0) [cytosol] + ATP [cytosol] -> Phosphate [cytosol] + H+ [cytosol] + ADP [cytosol] + Phosphatidylglycerophosphate (ditetradecanoyl, n-C14:0) [periplasm] | several | - | LF82_1398 | -
phosphatidylglycerophosphate transport via ABC system (n-C14:1, periplasm) | H2O [cytosol] + Phosphatidylglycerophosphate (ditetradec-7-enoyl, n-C14:1) [cytosol] + ATP [cytosol] -> Phosphatidylglycerophosphate (ditetradec-7-enoyl, n-C14:1) [periplasm] + Phosphate [cytosol] + H+ [cytosol] + ADP [cytosol] | several | - | LF82_1398 | -
phosphatidylglycerophosphate transport via ABC system (n-C16:0, periplasm) | H2O [cytosol] + Phosphatidylglycerophosphate (dihexadecanoyl, n-C16:0) [cytosol] + ATP [cytosol] -> Phosphate [cytosol] + ADP [cytosol] + H+ [cytosol] + Phosphatidylglycerophosphate (dihexadecanoyl, n-C16:0) [periplasm] | several | - | LF82_1398 | -
phosphatidylglycerophosphate transport via ABC system (n-C16:1, periplasm) | Phosphatidylglycerophosphate (dihexadec-9-enoyl, n-C16:1) [cytosol] + H2O [cytosol] + ATP [cytosol] -> Phosphate [cytosol] + H+ [cytosol] + ADP [cytosol] + Phosphatidylglycerophosphate (dihexadec-9-enoyl, n-C16:1) [periplasm] | several | - | LF82_1398 | -
phosphatidylglycerophosphate transport via ABC system (n-C18:0, periplasm) | H2O [cytosol] + ATP [cytosol] + Phosphatidylglycerophosphate (dioctadecanoyl, n-C18:0) [cytosol] -> Phosphatidylglycerophosphate (dioctadecanoyl, n-C18:0) [periplasm] + Phosphate [cytosol] + H+ [cytosol] + ADP [cytosol] | several | - | LF82_1398 | -
phosphatidylglycerophosphate transport via ABC system (n-C18:1, periplasm) | H2O [cytosol] + Phosphatidylglycerophosphate (dioctadec-11-enoyl, n-C18:1) [cytosol] + ATP [cytosol] -> Phosphate [cytosol] + H+ [cytosol] + ADP [cytosol] + Phosphatidylglycerophosphate (dioctadec-11-enoyl, n-C18:1) [periplasm] | several | - | LF82_1398 | -
protoheme transport via ABC system (periplasm) | Protoheme [cytosol] + H2O [cytosol] + ATP [cytosol] -> Phosphate [cytosol] + H+ [cytosol] + ADP [cytosol] + Protoheme [periplasm] | several | 3.6.3.41 | LF82_0273 and LF82_0274 and LF82_0275 and LF82_0276 and LF82_0277 | -
L-phenylalanine reversible transport via proton symport (periplasm) | L-Phenylalanine [periplasm] + H+ [periplasm] <-> H+ [cytosol] + L-Phenylalanine [cytosol] | several | - | LF82_2811 or LF82_0151 or LF82_1637 | -
Pantothenate sodium symporter (periplasm) | Sodium [periplasm] + (R)-Pantothenate [periplasm] -> (R)-Pantothenate [cytosol] + Sodium [cytosol] | several | - | LF82_1596 | -
propanal transport via channel (periplasm) | Propanal [cytosol] <-> Propanal [periplasm] | several | - | - | -
Na+/Propionate symporter (periplasm) | Propionate (n-C3:0) [periplasm] + Sodium [periplasm] -> Propionate (n-C3:0) [cytosol] + Sodium [cytosol] | several | - | LF82_1788 | -
3-phenylpropionate transport via proton symport, reversible (periplasm) | H+ [periplasm] + Phenylpropanoate [periplasm] <-> Phenylpropanoate [cytosol] + H+ [cytosol] | several | - | LF82_0964 | -
L-Prolinylglycine (Pro-Gly) transport via ABC system (periplasm) | H2O [cytosol] + L-Prolinylglycine [periplasm] + ATP [cytosol] -> Phosphate [cytosol] + H+ [cytosol] + L-Prolinylglycine [cytosol] + ADP [cytosol] | several | - | LF82_0515 and LF82_0516 and LF82_0517 and LF82_0518 and LF82_0519 | -
L-proline transport via ABC system (periplasm) | H2O [cytosol] + L-Proline [periplasm] + ATP [cytosol] -> Phosphate [cytosol] + H+ [cytosol] + ADP [cytosol] + L-Proline [cytosol] | several | - | LF82_1735 and LF82_1736 and LF82_1737 | -
L-proline reversible transport via proton symport (periplasm) | L-Proline [periplasm] + H+ [periplasm] <-> H+ [cytosol] + L-Proline [cytosol] | several | - | LF82_1732 | -
Na+/Proline-L symporter (periplasm) | Sodium [periplasm] + L-Proline [periplasm] -> Sodium [cytosol] + L-Proline [cytosol] | several | - | LF82_1788 | -
putrescine transport via ABC system (periplasm) | H2O [cytosol] + Putrescine [periplasm] + ATP [cytosol] -> Putrescine [cytosol] + Phosphate [cytosol] + H+ [cytosol] + ADP [cytosol] | several | 3.6.3.31 | (LF82_1689 and LF82_1690 and LF82_1691 and LF82_1692) or (LF82_1684 and LF82_1685 and LF82_1686 and LF82_1687) or (LF82_2802 and LF82_2803 and LF82_2804 and LF82_2805) | -
putrescine/ornithine antiporter (periplasm) | Putrescine [periplasm] + Ornithine [cytosol] <-> Ornithine [periplasm] + Putrescine [cytosol] | several | - | LF82_1688 | -
arginine/ornithine antiporter (periplasm) | L-Arginine [periplasm] + Ornithine [cytosol] <-> L-Arginine [cytosol] + Ornithine [periplasm] | several | - | LF82_2845 | -
Arginine/agmatine antiport (periplasm) | Agmatine [cytosol] + L-Arginine [periplasm] <-> L-Arginine [cytosol] + Agmatine [periplasm] | several | - | LF82_0038 | -
L-arginine transport out via proton antiport (cytoplasm to periplasm) | L-Arginine [cytosol] + H+ [periplasm] -> H+ [cytosol] + L-Arginine [periplasm] | several | - | LF82_0124 | -
L-arginine transport via ABC system (periplasm) | H2O [cytosol] + L-Arginine [periplasm] + ATP [cytosol] -> L-Arginine [cytosol] + H+ [cytosol] + ADP [cytosol] + Phosphate [cytosol] | several | 3.6.3.21 | (LF82_0129 and LF82_1007 and LF82_1008 and LF82_1009) or (LF82_0153 and LF82_0154 and LF82_0155 and LF82_0156 and LF82_0157) | -
ornithine transport via ABC system (periplasm) | H2O [cytosol] + Ornithine [periplasm] + ATP [cytosol] -> Phosphate [cytosol] + H+ [cytosol] + ADP [cytosol] + Ornithine [cytosol] | several | 3.6.3.21 | LF82_0129 and LF82_1007 and LF82_1008 and LF82_1009 | -
putrescine transport in via proton symport | Putrescine [periplasm] + H+ [periplasm] -> Putrescine [cytosol] + H+ [cytosol] | several | - | LF82_1688 | -
pyridoxamine import | Pyridoxamine [periplasm] -> Pyridoxamine [cytosol] | several | - | - | -
pyridoxine import | Pyridoxine [periplasm] -> Pyridoxine [cytosol] | several | - | - | -
pyridoxal import | Pyridoxal [periplasm] -> Pyridoxal [cytosol] | several | - | - | -
Quinate transport (periplasm) | Quinate [periplasm] <-> Quinate [cytosol] | several | - | - | -
D-ribose transport via ABC system (periplasm) | H2O [cytosol] + D-Ribose [periplasm] + ATP [cytosol] -> Phosphate [cytosol] + H+ [cytosol] + D-Ribose [cytosol] + ADP [cytosol] | several | 3.6.3.17 | (LF82_3459 and LF82_3714 and LF82_3715 and LF82_3716) or (LF82_1815 and LF82_1816 and LF82_1817 and LF82_1818) or (LF82_0075 and LF82_0076 and LF82_0077) | -
L-rhamnose transport via proton symport (periplasm) | L-Rhamnose [periplasm] + H+ [periplasm] -> L-Rhamnose [cytosol] + H+ [cytosol] | several | - | LF82_1870 | -
D-sorbitol transport via PEP:Pyr PTS (periplasm) | Phosphoenolpyruvate [cytosol] + D-Sorbitol [periplasm] -> Pyruvate [cytosol] + D-Sorbitol 6-phosphate [cytosol] | several | - | LF82_1769 and LF82_1770 and LF82_2170 and LF82_2171 and LF82_2173 | -
L-serine reversible transport via proton symport (periplasm) | L-Serine [periplasm] + H+ [periplasm] <-> L-Serine [cytosol] + H+ [cytosol] | several | - | LF82_2096 or LF82_2232 | -
L-serine via sodium symport (periplasm) | Sodium [periplasm] + L-Serine [periplasm] -> Sodium [cytosol] + L-Serine [cytosol] | several | - | LF82_2187 | -
shikimate transport in via proton symport (periplasm) | Shikimate [periplasm] + H+ [periplasm] -> Shikimate [cytosol] + H+ [cytosol] | several | - | LF82_2131 | -
sucrose transport via PEP:Pyr  (periplasm) | Phosphoenolpyruvate [cytosol] + Sucrose [periplasm] -> Sucrose 6-phosphate [cytosol] + Pyruvate [cytosol] | several | - | LF82_0357 and LF82_1423 and LF82_1769 and LF82_1770 | -
sulfoacetate transport via ABC system (periplasm) | sulfoacetate [periplasm] + ATP [cytosol] + H2O [cytosol] -> sulfoacetate [cytosol] + Phosphate [cytosol] + ADP [cytosol] + H+ [cytosol] | several | - | LF82_2188 and LF82_2189 and LF82_2190 | -
D-tartrate transport via proton symport (3 H) (periplasm) | D-tartrate [periplasm] + 3 H+ [periplasm] -> D-tartrate [cytosol] + 3 H+ [cytosol] | several | - | LF82_0450 | -
taurine transport via ABC system (periplasm) | H2O [cytosol] + ATP [cytosol] + Taurine [periplasm] -> Taurine [cytosol] + Phosphate [cytosol] + H+ [cytosol] + ADP [cytosol] | several | 3.6.3.36 | LF82_2225 and LF82_2226 and LF82_2227 | -
thiol:disulfide reductase (DsbC) | protein disulfide isomerase II (oxidized) [periplasm] + fused thiol:disulfide interchange protein (reduced) [cytosol] -> fused thiol:disulfide interchange protein (oxidized) [cytosol] + protein disulfide isomerase II (reduced) [periplasm] | several | - | LF82_0523 and LF82_0491 | -
thiol:disulfide reductase (DsbG) | periplasmic disulfide isomerase/thiol-disulphide oxidase (oxidized) [periplasm] + fused thiol:disulfide interchange protein (reduced) [cytosol] -> periplasmic disulfide isomerase/thiol-disulphide oxidase (reduced) [periplasm] + fused thiol:disulfide interchange protein (oxidized) [cytosol] | several | - | LF82_0491 and LF82_0524 | -
thymidine transport in via proton symport (periplasm) | Thymidine [periplasm] + H+ [periplasm] -> H+ [cytosol] + Thymidine [cytosol] | several | - | LF82_1552 or LF82_1553 | -
thymidine transport in via proton symport, reversible (periplasm) | Thymidine [periplasm] + H+ [periplasm] <-> H+ [cytosol] + Thymidine [cytosol] | several | - | LF82_2441 | -
thiamine transport via ABC system (periplasm) | H2O [cytosol] + Thiamin [periplasm] + ATP [cytosol] -> Phosphate [cytosol] + H+ [cytosol] + Thiamin [cytosol] + ADP [cytosol] | several | - | LF82_2229 and LF82_2256 and LF82_2257 | -
thymine transport out via proton antiport (periplasm) | Thymine [cytosol] + H+ [periplasm] -> Thymine [periplasm] + H+ [cytosol] | several | - | - | -
trehalose transport via PEP:Pyr PTS (periplasm) | Trehalose [periplasm] + Phosphoenolpyruvate [cytosol] -> Pyruvate [cytosol] + alpha,alpha'-Trehalose 6-phosphate [cytosol] | several | 2.7.1.69 | LF82_0357 and LF82_1769 and LF82_1770 and LF82_2298 | -
L-tryptophan reversible transport via proton symport (periplasm) | L-Tryptophan [periplasm] + H+ [periplasm] <-> H+ [cytosol] + L-Tryptophan [cytosol] | several | - | LF82_1410 or LF82_2275 or LF82_2811 or LF82_0151 | -
L-tyrosine reversible transport via proton symport (periplasm) | L-Tyrosine [periplasm] + H+ [periplasm] <-> L-Tyrosine [cytosol] + H+ [cytosol] | several | - | LF82_2811 or LF82_2340 or LF82_0151 or LF82_1637 | -
uracil transport in via proton symport (periplasm) | H+ [periplasm] + Uracil [periplasm] -> Uracil [cytosol] + H+ [cytosol] | several | - | LF82_2384 | -
uracil transport in via proton symport, reversible (periplasm) | Uracil [periplasm] + H+ [periplasm] <-> Uracil [cytosol] + H+ [cytosol] | several | - | LF82_2055 | -
Urea transport via facilitate diffusion (periplasm) | Urea [periplasm] <-> Urea [cytosol] | several | - | LF82_0868 | -
uridine transport in via proton symport (periplasm) | Uridine [periplasm] + H+ [periplasm] -> Uridine [cytosol] + H+ [cytosol] | several | - | LF82_1552 or LF82_1553 | -
uridine transport in via proton symport, reversible (periplasm) | Uridine [periplasm] + H+ [periplasm] <-> Uridine [cytosol] + H+ [cytosol] | several | - | LF82_2441 | -
L-valine transport via ABC system (periplasm) | H2O [cytosol] + L-Valine [periplasm] + ATP [cytosol] -> L-Valine [cytosol] + Phosphate [cytosol] + H+ [cytosol] + ADP [cytosol] | several | - | LF82_1201 and LF82_1202 and LF82_1203 and LF82_1204 and LF82_1206 | -
L-valine reversible transport via proton symport (periplasm) | H+ [periplasm] + L-Valine [periplasm] <-> L-Valine [cytosol] + H+ [cytosol] | several | - | LF82_0245 or (LF82_3128 and LF82_3135) | -
xanthine transport in via proton symport (periplasm) | Xanthine [periplasm] + H+ [periplasm] -> H+ [cytosol] + Xanthine [cytosol] | several | - | LF82_3354 or LF82_3174 | -
xanthine reversible transport (periplasm) | Xanthine [periplasm] <-> Xanthine [cytosol] | several | - | - | -
Xanthosine transport via proton symport (periplasm) | Xanthosine [periplasm] + H+ [periplasm] <-> Xanthosine [cytosol] + H+ [cytosol] | several | - | LF82_2441 | -
L-xylulose transport in via proton symport (periplasm) | L-Xylulose [periplasm] + H+ [periplasm] -> L-Xylulose [cytosol] + H+ [cytosol] | several | - | LF82_3341 and LF82_3342 and LF82_3343 | -
D-xylose transport via ABC system (periplasm) | D-Xylose [periplasm] + ATP [cytosol] + H2O [cytosol] -> D-Xylose [cytosol] + Phosphate [cytosol] + H+ [cytosol] + ADP [cytosol] | several | - | LF82_2455 and LF82_2456 and LF82_2457 | -
4-hydroxy-L-threonine transport | 4-Hydroxy-L-threonine [periplasm] + H+ [periplasm] <-> H+ [cytosol] + 4-Hydroxy-L-threonine [cytosol] | several | - | LF82_2232 | -
1-deoxy-d-xyluose transport | 1-deoxy-D-xylulose [periplasm] + H+ [periplasm] -> H+ [cytosol] + 1-deoxy-D-xylulose [cytosol] | several | - | - | -
N-Acetyl-D-galactosamine transport via PEP:Pyr PTS  (periplasm) | Phosphoenolpyruvate [cytosol] + N-Acetyl-D-galactosamine [periplasm] -> Pyruvate [cytosol] + N Acetyl D galactosamine 6 phosphate [cytosol] | several | - | LF82_0051 and LF82_0052 and LF82_513 and LF82_514 and LF82_515 | -
L-arabinose transport via ABC system (periplasm) | H2O [cytosol] + L-Arabinose [periplasm] + ATP [cytosol] -> Phosphate [cytosol] + H+ [cytosol] + ADP [cytosol] + L-Arabinose [cytosol] | several | 3.6.3.17 | LF82_0110 and LF82_0111 and LF82_0112 | -
L-arabinose transport via proton symport (periplasm) | H+ [periplasm] + L-Arabinose [periplasm] <-> H+ [cytosol] + L-Arabinose [cytosol] | several | - | LF82_0109 | -
L-arabinose transport via proton antiport (periplasm) | H+ [periplasm] + L-Arabinose [cytosol] -> L-Arabinose [periplasm] + H+ [cytosol] | several | - | LF82_2815 | -
Lysine/Cadaverine antiporter (periplasm) | L-Lysine [periplasm] + H+ [periplasm] + 1,5-Diaminopentane [cytosol] -> 1,5-Diaminopentane [periplasm] + L-Lysine [cytosol] + H+ [cytosol] | several | - | LF82_0255 | -
L-lysine transport out via proton antiport (cytoplasm to periplasm) | L-Lysine [cytosol] + H+ [periplasm] -> L-Lysine [periplasm] + H+ [cytosol] | several | - | LF82_0124 | -
L-lysine transport via ABC system (periplasm) | H2O [cytosol] + L-Lysine [periplasm] + ATP [cytosol] -> L-Lysine [cytosol] + H+ [cytosol] + Phosphate [cytosol] + ADP [cytosol] | several | 3.6.3.21 | LF82_0129 and LF82_1007 and LF82_1008 and LF82_1009 | -
L-lysine transport in via proton symport (periplasm) | L-Lysine [periplasm] + H+ [periplasm] -> L-Lysine [cytosol] + H+ [cytosol] | several | - | LF82_1240 | -
D-carnitine transport via ABC system (periplasm) | H2O [cytosol] + D-Carnitine [periplasm] + ATP [cytosol] -> D-Carnitine [cytosol] + Phosphate [cytosol] + H+ [cytosol] + ADP [cytosol] | several | - | LF82_1735 and LF82_1736 and LF82_1737 | -
D-carnitine outward transport (H+ antiport) | D-Carnitine [periplasm] + H+ [periplasm] <-> D-Carnitine [cytosol] + H+ [cytosol] | several | - | LF82_1732 | -
L-carnitine/D-carnitine antiporter (periplasm) | D-Carnitine [cytosol] + L-Carnitine [periplasm] -> D-Carnitine [periplasm] + L-Carnitine [cytosol] | several | - | LF82_0263 | -
L-cysteine export via ABC system (cytoplasm to periplasm) | H2O [cytosol] + L-Cysteine [cytosol] + ATP [cytosol] -> L-Cysteine [periplasm] + Phosphate [cytosol] + H+ [cytosol] + ADP [cytosol] | several | 3.6.3.21 | LF82_0402 and LF82_0403 | -
L-cysteine uptake via ABC system (periplasm) | H2O [cytosol] + L-Cysteine [periplasm] + ATP [cytosol] -> L-Cysteine [cytosol] + Phosphate [cytosol] + H+ [cytosol] + ADP [cytosol] | several | 3.6.3.21 | - | -
L-cysteine export via facilitated transport | L-Cysteine [cytosol] -> L-Cysteine [periplasm] | several | - | LF82_0538 or LF82_0537 | -
formate transport via proton symport (uptake only, periplasm) | H+ [periplasm] + Formate [periplasm] -> Formate [cytosol] + H+ [cytosol] | several | - | LF82_0720 | -
formate transport via diffusion (cytoplasm to periplasm) | Formate [cytosol] -> Formate [periplasm] | several | - | LF82_0720 | -
glutathione export via ABC system (cytoplasm to periplasm) | H2O [cytosol] + Reduced glutathione [cytosol] + ATP [cytosol] -> Phosphate [cytosol] + H+ [cytosol] + ADP [cytosol] + Reduced glutathione [periplasm] | several | - | LF82_0402 and LF82_0403 | -
Reduced glutathione via ABC system (periplasm) | H2O [cytosol] + Reduced glutathione [periplasm] + ATP [cytosol] -> Reduced glutathione [cytosol] + Phosphate [cytosol] + H+ [cytosol] + ADP [cytosol] | several | - | LF82_0932 and LF82_0933 and LF82_0934 and LF82_0935 | -
Lactose transport via proton aniport (periplasm) | Lactose [cytosol] + H+ [periplasm] -> H+ [cytosol] + Lactose [periplasm] | several | - | LF82_2124 or LF82_2815 | -
Lactose transport via proton symport (periplasm) | Lactose [periplasm] + H+ [periplasm] <-> Lactose [cytosol] + H+ [cytosol] | several | - | LF82_1167 | -
spermidine transport via ABC system (periplasm) | H2O [cytosol] + Spermidine [periplasm] + ATP [cytosol] -> Spermidine [cytosol] + Phosphate [cytosol] + H+ [cytosol] + ADP [cytosol] | several | 3.6.3.31 | (LF82_1684 and LF82_1685 and LF82_1686 and LF82_1687) or (LF82_2802 and LF82_2803 and LF82_2804 and LF82_2805) | -
spermidine transport out via proton antiport (periplasm) | Spermidine [cytosol] + H+ [periplasm] -> H+ [cytosol] + Spermidine [periplasm] | several | - | LF82_1300 and LF82_1301 | -
L-threonine transport via ABC system (periplasm) | L-Threonine [periplasm] + H2O [cytosol] + ATP [cytosol] -> L-Threonine [cytosol] + Phosphate [cytosol] + H+ [cytosol] + ADP [cytosol] | several | - | LF82_1201 and LF82_1202 and LF82_1203 and LF82_1204 and LF82_1206 | -
L-threonine efflux transport via proton antiport (periplasm) | L-Threonine [cytosol] + H+ [periplasm] -> L-Threonine [periplasm] + H+ [cytosol] | several | - | LF82_1874 or LF82_1876 | -
L-threonine reversible transport via proton symport (periplasm) | L-Threonine [periplasm] + H+ [periplasm] <-> L-Threonine [cytosol] + H+ [cytosol] | several | - | LF82_2232 | -
L-threonine  via sodium symport (periplasm) | L-Threonine [periplasm] + Sodium [periplasm] -> Sodium [cytosol] + L-Threonine [cytosol] | several | - | LF82_2187 | -
D-arabinose transport via proton antiport (periplasm) | H+ [periplasm] + D-Arabinose [cytosol] -> D-Arabinose [periplasm] + H+ [cytosol] | several | - | LF82_2815 | -
D-arabinose transport via proton symport (periplasm) | D-Arabinose [periplasm] + H+ [periplasm] <-> H+ [cytosol] + D-Arabinose [cytosol] | several | - | LF82_0109 | -
D-arabinose transport via ABC system (periplasm) | D-Arabinose [periplasm] + H2O [cytosol] + ATP [cytosol] -> Phosphate [cytosol] + H+ [cytosol] + ADP [cytosol] + D-Arabinose [cytosol] | several | - | LF82_0110 and LF82_0111 and LF82_0112 | -